One subsystem of B_producta (DriesClose/Validation-PaRMMoSaHN), a genome-scale metabolic model of an organism or community that the file does not name: 63 reactions and 15 genes.

1. 2,5-dioxopentanoate:NADP+ 5-oxidoreductase, EC 1.2.1.3, 1.1.1.70
   H2O + NADP + 2,5-Dioxopentanoate <=> 2 H+ + 2-Oxoglutarate + NADPH  (cytosol)
   Genes: OCPOBL_10960 or OCPOBL_13455

2. Acetaldehyde:NAD+ oxidoreductase, EC 1.2.1.3, 1.1.1.70
   H2O + NAD + Acetaldehyde => 2 H+ + NADH + Acetate  (cytosol)
   Genes: OCPOBL_10960 or OCPOBL_13455

3. 3-aminopropanal:NAD+ oxidoreductase, EC 1.2.1.3, 1.1.1.70
   2 H+ + NADH + beta-Alanine <=> H2O + NAD + 3-Aminopropanal  (cytosol)
   Genes: OCPOBL_10960 or OCPOBL_13455

4. Butanoate:CoA ligase (AMP-forming), EC 6.2.1.2, 6.2.1.3
   ATP + CoA + Butyrate => PPi + H+ + AMP + Butyryl-CoA  (cytosol)
   Genes: OCPOBL_06055 or OCPOBL_27065

5. hexadecanoyl-CoA:NADP+ trans-2-oxidoreductase, EC 1.3.1.8
   H+ + NADPH + (2E)-Hexadecenoyl-CoA => NADP + Palmitoyl-CoA  (cytosol)
   Genes: OCPOBL_03325 or OCPOBL_18970 or OCPOBL_27160

6. Palmitate:CoA ligase (AMP-forming), EC 6.2.1.2, 6.2.1.3
   ATP + CoA + Palmitate => PPi + H+ + AMP + Palmitoyl-CoA  (cytosol)
   Genes: OCPOBL_06055 or OCPOBL_27065

7. D-Glyceraldehyde:NAD+ oxidoreductase, EC 1.2.1.3, 1.1.1.70
   H2O + NAD + D-Glyceraldehyde => 2 H+ + NADH + Glycerate  (cytosol)
   Genes: OCPOBL_10960 or OCPOBL_13455

8. 4-Aminobutyraldehyde:NAD+ oxidoreductase, EC 1.2.1.3, 1.1.1.70
   H2O + NADP + 4-Aminobutanal => 2 H+ + NADPH + GABA  (cytosol)
   Genes: OCPOBL_10960 or OCPOBL_13455

9. hexadecanal:NADP+ delta2-oxidoreductase, EC 1.3.1.27
   H+ + NADPH + 2-trans-Hexadecenal => NADP + Hexadecanal  (cytosol)
   Genes: OCPOBL_08140 or OCPOBL_08525 or OCPOBL_08560 or OCPOBL_14525 or OCPOBL_25290 or OCPOBL_25400 or OCPOBL_27285 or OCPOBL_28950

10. 4-aminobutanal:NAD+ 1-oxidoreductase, EC 1.2.1.3, 1.1.1.70
   H2O + NAD + 4-Aminobutanal => 2 H+ + NADH + GABA  (cytosol)
   Genes: OCPOBL_10960 or OCPOBL_13455

11. Indole-3-acetaldehyde:NAD+ oxidoreductase, EC 1.2.1.3, 1.1.1.70
   H2O + NAD + Indoleacetaldehyde <=> 2 H+ + NADH + Indoleacetate  (cytosol)
   Genes: OCPOBL_10960 or OCPOBL_13455

12. 2-Propyn-1-al:NAD+ oxidoreductase, EC 1.2.1.3, 1.1.1.70
   H2O + NAD + 2-Propyn-1-al <=> 2 H+ + NADH + Propynoate  (cytosol)
   Genes: OCPOBL_10960 or OCPOBL_13455

13. D-Glucuronolactone:NAD+ oxidoreductase, EC 1.2.1.3, 1.1.1.70
   2 H2O + NAD + Glucurone => 3 H+ + NADH + D-Glucarate  (cytosol)
   Genes: OCPOBL_10960 or OCPOBL_13455

14. 4-Trimethylammoniobutanal:NAD+ 1-oxidoreductase, EC 1.2.1.3, 1.1.1.70
   H2O + NAD + 4-Trimethylammoniobutanal <=> 2 H+ + NADH + gamma-butyrobetaine  (cytosol)
   Genes: OCPOBL_10960 or OCPOBL_13455

15. 3,4-Dihydroxyphenylacetaldehyde:NAD+ oxidoreductase, EC 1.2.1.3, 1.1.1.70
   H2O + NAD + Protocatechuatealdehyde <=> 2 H+ + NADH + Homoprotocatechuate  (cytosol)
   Genes: OCPOBL_10960 or OCPOBL_13455

16. trans-Oct-2-enoyl-CoA reductase, EC 1.3.1.8
   H+ + NADPH + (2E)-Octenoyl-CoA => NADP + Octanoyl-CoA  (cytosol)
   Genes: OCPOBL_03325 or OCPOBL_18970 or OCPOBL_27160

17. trans-Dodec-2-enoyl-CoA reductase, EC 1.3.1.8
   H+ + NADPH + (2E)-Dodecenoyl-CoA => NADP + Lauroyl-CoA  (cytosol)
   Genes: OCPOBL_03325 or OCPOBL_18970 or OCPOBL_27160

18. (S)-Methylmalonate semialdehyde:NAD+ oxidoreductase, EC 1.2.1.3, 1.1.1.70
   H2O + NAD + 3-Oxo-2-methylpropanoate <=> 2 H+ + NADH + Methylmalonate  (cytosol)
   Genes: OCPOBL_10960 or OCPOBL_13455

19. trans-Tetradec-2-enoyl-CoA reductase, EC 1.3.1.8
   H+ + NADPH + (2E)-Tetradecenoyl-CoA => NADP + Myristoyl-CoA  (cytosol)
   Genes: OCPOBL_03325 or OCPOBL_18970 or OCPOBL_27160

20. Imidazole acetaldehyde:NAD+ oxidoreductase, EC 1.2.1.3, 1.1.1.70
   H2O + NAD + Imidazole acetaldehyde <=> 2 H+ + NADH + 4-Imidazoleacetate  (cytosol)
   Genes: OCPOBL_10960 or OCPOBL_13455

21. 3alpha,7alpha-Dihydroxy-5beta-cholestan-26-al:NAD+ oxidoreductase, EC 1.2.1.3, 1.1.1.70
   H2O + NAD + 3alpha,7alpha-Dihydroxy-5beta-cholestan-26-al <=> 2 H+ + NADH + 3alpha,7alpha-Dihydroxy-5beta-cholestanate  (cytosol)
   Genes: OCPOBL_10960 or OCPOBL_13455

22. trans-Dec-2-enoyl-CoA reductase, EC 1.3.1.8
   H+ + NADPH + (2E)-Decenoyl-CoA => NADP + Decanoyl-CoA  (cytosol)
   Genes: OCPOBL_03325 or OCPOBL_18970 or OCPOBL_27160

23. 3,4-Dihydroxymandelaldehyde:NAD+ oxidoreductase, EC 1.2.1.3, 1.1.1.70
   H2O + NAD + 3,4-Dihydroxymandelaldehyde <=> 2 H+ + NADH + Dihydroxymandelic acid  (cytosol)
   Genes: OCPOBL_10960 or OCPOBL_13455

24. 3-Methoxy-4-hydroxyphenylglycolaldehyde:NAD+ oxidoreductase, EC 1.2.1.3, 1.1.1.70
   H2O + NAD + 3-Methoxy-4-hydroxyphenylglycolaldehyde <=> 2 H+ + NADH + Vanillylmandelic acid  (cytosol)
   Genes: OCPOBL_10960 or OCPOBL_13455

25. 5-Hydroxyindoleacetaldehyde:NAD+ oxidoreductase, EC 1.2.1.3, 1.1.1.70
   H2O + NAD + 5-Hydroxyindoleacetaldehyde <=> 2 H+ + NADH + 5-Hydroxyindoleacetate  (cytosol)
   Genes: OCPOBL_10960 or OCPOBL_13455

26. N4-Acetylaminobutanal:NAD+ oxidoreductase, EC 1.2.1.3, 1.1.1.70
   H2O + NAD + N4-Acetylaminobutanal <=> 2 H+ + NADH + 4-Acetamidobutanoate  (cytosol)
   Genes: OCPOBL_10960 or OCPOBL_13455

27. Chloroacetaldehyde:NAD+ oxidoreductase, EC 1.2.1.3, 1.1.1.70
   H2O + NAD + 2-Chloroethanal <=> 2 H+ + NADH + Chloroacetic acid  (cytosol)
   Genes: OCPOBL_10960 or OCPOBL_13455

28. Aldehyde:NAD+ oxidoreductase, EC 1.2.1.3, 1.1.1.70
   H2O + NAD + Perillaldehyde <=> 2 H+ + NADH + Perillic acid  (cytosol)
   Genes: OCPOBL_10960 or OCPOBL_13455

29. trans-Hex-2-enoyl-CoA reductase, EC 1.3.1.8
   H+ + NADPH + (2E)-Hexenoyl-CoA => NADP + Hexanoyl-CoA  (cytosol)
   Genes: OCPOBL_03325 or OCPOBL_18970 or OCPOBL_27160

30. FACOAL140(ISO), EC 6.2.1.2, 6.2.1.3
   ATP + CoA + fa1 => PPi + AMP + fa1coa  (cytosol)
   Genes: OCPOBL_06055 or OCPOBL_27065

31. FACOAL150(anteiso), EC 6.2.1.2, 6.2.1.3
   ATP + CoA + fa4 => PPi + AMP + fa4coa  (cytosol)
   Genes: OCPOBL_06055 or OCPOBL_27065

32. FACOAL150(ISO), EC 6.2.1.2, 6.2.1.3
   ATP + CoA + fa3 => PPi + AMP + fa3coa  (cytosol)
   Genes: OCPOBL_06055 or OCPOBL_27065

33. FACOAL160(ISO), EC 6.2.1.2, 6.2.1.3
   ATP + CoA + fa6 => PPi + AMP + fa6coa  (cytosol)
   Genes: OCPOBL_06055 or OCPOBL_27065

34. FACOAL170(anteiso), EC 6.2.1.2, 6.2.1.3
   ATP + CoA + fa12 => PPi + AMP + fa12coa  (cytosol)
   Genes: OCPOBL_06055 or OCPOBL_27065

35. FACOAL170(ISO), EC 6.2.1.2, 6.2.1.3
   ATP + CoA + fa11 => PPi + AMP + fa11coa  (cytosol)
   Genes: OCPOBL_06055 or OCPOBL_27065

36. acyl-coenzyme A ligase, EC 6.2.1.2, 6.2.1.3
   ATP + CoA + Myristic acid => PPi + H+ + AMP + Myristoyl-CoA  (cytosol)
   Genes: OCPOBL_06055 or OCPOBL_27065

37. fatty-acid-CoA ligase (decanoate transport via vectoral Co-A coupling), EC 6.2.1.2, 6.2.1.3
   ATP [cytosol] + CoA [cytosol] + H+ [extracellular space] + Decanoate [extracellular space] => PPi [cytosol] + 2 H+ [cytosol] + AMP [cytosol] + Decanoyl-CoA [cytosol]
   Genes: OCPOBL_06055 or OCPOBL_27065

38. fatty-acid-CoA ligase (dodecanoate transport via vectoral Co-A coupling), EC 6.2.1.2, 6.2.1.3
   ATP [cytosol] + CoA [cytosol] + H+ [extracellular space] + ddca [extracellular space] => PPi [cytosol] + 2 H+ [cytosol] + AMP [cytosol] + Lauroyl-CoA [cytosol]
   Genes: OCPOBL_06055 or OCPOBL_27065

39. fatty-acid-CoA ligase (tetradecanoate transport via vectoral Co-A coupling), EC 6.2.1.2, 6.2.1.3
   ATP [cytosol] + CoA [cytosol] + H+ [extracellular space] + Myristic acid [extracellular space] => PPi [cytosol] + 2 H+ [cytosol] + AMP [cytosol] + Myristoyl-CoA [cytosol]
   Genes: OCPOBL_06055 or OCPOBL_27065

40. fatty-acid-CoA ligase (tetradecenoate transport via vectoral Co-A coupling), EC 6.2.1.2, 6.2.1.3
   ATP [cytosol] + CoA [cytosol] + H+ [extracellular space] + tetradecenoate [extracellular space] => PPi [cytosol] + H+ [cytosol] + AMP [cytosol] + Tetradecenoyl-CoA [cytosol]
   Genes: OCPOBL_06055 or OCPOBL_27065

41. fatty-acid-CoA ligase (hexadecanoate transport via vectoral Co-A coupling), EC 6.2.1.2, 6.2.1.3
   ATP [cytosol] + CoA [cytosol] + H+ [extracellular space] + Palmitate [extracellular space] => PPi [cytosol] + 2 H+ [cytosol] + AMP [cytosol] + Palmitoyl-CoA [cytosol]
   Genes: OCPOBL_06055 or OCPOBL_27065

42. fatty-acid-CoA ligase (hexadecenoate transport via vectoral Co-A coupling), EC 6.2.1.2, 6.2.1.3
   ATP [cytosol] + CoA [cytosol] + H+ [extracellular space] + hexadecenoate [extracellular space] => PPi [cytosol] + H+ [cytosol] + AMP [cytosol] + Hexadecenoyl-CoA [cytosol]
   Genes: OCPOBL_06055 or OCPOBL_27065

43. fatty-acid-CoA ligase (octadecanoate transport via vectoral Co-A coupling), EC 6.2.1.2, 6.2.1.3
   ATP [cytosol] + CoA [cytosol] + H+ [extracellular space] + ocdca [extracellular space] => PPi [cytosol] + 2 H+ [cytosol] + AMP [cytosol] + strcoa [cytosol]
   Genes: OCPOBL_06055 or OCPOBL_27065

44. fatty-acid-CoA ligase (octadecenoate transport via vectoral Co-A coupling), EC 6.2.1.2, 6.2.1.3
   ATP [cytosol] + CoA [cytosol] + H+ [extracellular space] + octadecenoate [extracellular space] => PPi [cytosol] + H+ [cytosol] + AMP [cytosol] + Octadecenoyl-CoA [cytosol]
   Genes: OCPOBL_06055 or OCPOBL_27065

45. fatty-acid-CoA ligase (hexanoate transport via vectoral Co-A coupling), EC 6.2.1.2, 6.2.1.3
   ATP [cytosol] + CoA [cytosol] + H+ [extracellular space] + Hexanoate [extracellular space] => PPi [cytosol] + 2 H+ [cytosol] + AMP [cytosol] + Hexanoyl-CoA [cytosol]
   Genes: OCPOBL_06055 or OCPOBL_27065

46. fatty-acid-CoA ligase (octanoate transport via vectoral Co-A coupling), EC 6.2.1.2, 6.2.1.3
   ATP [cytosol] + CoA [cytosol] + H+ [extracellular space] + octanoate [extracellular space] => PPi [cytosol] + 2 H+ [cytosol] + AMP [cytosol] + Octanoyl-CoA [cytosol]
   Genes: OCPOBL_06055 or OCPOBL_27065

47. fatty-acid--CoA ligase (octadecynoate), EC 6.2.1.2, 6.2.1.3
   ATP + CoA + octadecynoate => PPi + AMP + Octadecynoyl-CoA  (cytosol)
   Genes: OCPOBL_06055 or OCPOBL_27065

48. acyl-coenzyme A ligase, EC 6.2.1.2, 6.2.1.3
   ATP + CoA + ocdca => PPi + H+ + AMP + strcoa  (cytosol)
   Genes: OCPOBL_06055 or OCPOBL_27065

49. acyl-coenzyme A ligase, EC 6.2.1.2, 6.2.1.3
   ATP + CoA + ddca => PPi + H+ + AMP + Lauroyl-CoA  (cytosol)
   Genes: OCPOBL_06055 or OCPOBL_27065

50. fatty-acid--CoA ligase (decanoate), peroxisomal, EC 6.2.1.2, 6.2.1.3
   ATP + CoA + Decanoate => PPi + H+ + AMP + Decanoyl-CoA  (cytosol)
   Genes: OCPOBL_06055 or OCPOBL_27065

51. 1-octanal dehydrogenase (NAD+), EC 1.2.1.3, 1.1.1.70
   H2O + NAD + octanal <=> 2 H+ + NADH + octanoate  (cytosol)
   Genes: OCPOBL_10960 or OCPOBL_13455

52. octanoyl-CoA ligase, EC 6.2.1.2, 6.2.1.3
   ATP + CoA + octanoate => PPi + H+ + AMP + Octanoyl-CoA  (cytosol)
   Genes: OCPOBL_06055 or OCPOBL_27065

53. fatty aldehyde dehydrogenase, EC 1.2.1.3, 1.1.1.70
   H2O + NAD + 1-Octanal <=> 2 H+ + NADH + octanoate  (cytosol)
   Genes: OCPOBL_10960 or OCPOBL_13455

54. fatty-acid--CoA ligase (Iso-C16:1), EC 6.2.1.2, 6.2.1.3
   ATP + CoA + Fatty acid (Iso-C16:1) <=> PPi + H+ + AMP + Iso-C16:1 CoA  (cytosol)
   Genes: OCPOBL_06055 or OCPOBL_27065

55. fatty-acid--CoA ligase (anteiso-C17:1), EC 6.2.1.2, 6.2.1.3
   ATP + CoA + Fatty acid (Anteiso-C17:1) <=> PPi + H+ + AMP + Anteiso-C17:1 CoA  (cytosol)
   Genes: OCPOBL_06055 or OCPOBL_27065

56. fatty-acid--CoA ligase (Iso-C17:1), EC 6.2.1.2, 6.2.1.3
   ATP + CoA + Fatty acid (Iso-C17:1) <=> PPi + H+ + AMP + Iso-C17:1 CoA  (cytosol)
   Genes: OCPOBL_06055 or OCPOBL_27065

57. fatty-acid--CoA ligase (Iso-C14:0), EC 6.2.1.2, 6.2.1.3
   ATP + CoA + fa1 => PPi + AMP + Iso-C14:0 CoA  (cytosol)
   Genes: OCPOBL_06055 or OCPOBL_27065

58. fatty-acid--CoA ligase (anteiso-C15:0), EC 6.2.1.2, 6.2.1.3
   ATP + CoA + fa4 => PPi + AMP + Anteiso-C15:0 CoA  (cytosol)
   Genes: OCPOBL_06055 or OCPOBL_27065

59. fatty-acid--CoA ligase (Iso-C15:0), EC 6.2.1.2, 6.2.1.3
   ATP + CoA + fa3 => PPi + AMP + Iso-C15:0 CoA  (cytosol)
   Genes: OCPOBL_06055 or OCPOBL_27065

60. fatty-acid--CoA ligase (Iso-C16:0), EC 6.2.1.2, 6.2.1.3
   ATP + CoA + fa6 => PPi + AMP + Iso-C16:0 CoA  (cytosol)
   Genes: OCPOBL_06055 or OCPOBL_27065

61. fatty-acid--CoA ligase (Iso-C17:0), EC 6.2.1.2, 6.2.1.3
   ATP + CoA + fa11 => PPi + AMP + Iso-C17:0 CoA  (cytosol)
   Genes: OCPOBL_06055 or OCPOBL_27065

62. acyl coa transferase (c18:1(c9)), EC 6.2.1.2, 6.2.1.3
   ATP + CoA + Oleate => PPi + H+ + AMP + cis-octadec-9-enoyl-coa  (cytosol)
   Genes: OCPOBL_06055 or OCPOBL_27065

63. 3-Butyn-1-al:NAD+ oxidoreductase, EC 1.2.1.3, 1.1.1.70
   H2O + NAD + 3-Butyn-1-al <=> 2 H+ + NADH + 3-Butynoate  (cytosol)
   Genes: OCPOBL_10960 or OCPOBL_13455

Subsystem: sphingosine and sphingosine-1-phosphate metabolism